One subsystem of KBase model GCF_001886815.1, a genome-scale metabolic model of Caldithrix abyssi DSM 13497: 11 reactions and 5 genes.
The model file names no subsystems; reactions are grouped by the subsystem or pathway that their identifiers have in BiGG, VMH, KEGG or MetaCyc, so a group may be only a fragment of its pathway.

1. L-Tyrosine:2-oxoglutarate aminotransferase, EC 2.6.1.1, 2.6.1.5, 2.6.1.57
   2-Oxoglutarate + L-Tyrosine <=> L-Glutamate + p-hydroxyphenylpyruvate  (cytosol)
   Genes: (Cabys_RS12060 and Cabys_RS15415 and Cabys_RS00545 and Cabys_RS00390) or Cabys_RS11055
   KEGG R00734

2. all-trans-octaprenyl-diphosphate:4-hydroxybenzoate 3-octaprenyltransferase, EC 2.5.1.-, 2.5.1.39
   4-Hydroxybenzoate + Farnesylfarnesylgeraniol => PPi + H+ + 3-Octaprenyl-4-hydroxybenzoate  (cytosol)
   KEGG R05615

3. 3-octaprenyl-4-hydroxybenzoate carboxy-lyase, EC 4.1.1.-
   H+ + 3-Octaprenyl-4-hydroxybenzoate => CO2 + 2-Octaprenylphenol  (cytosol)
   KEGG R04986

4. Chorismate hydroxymutase, EC 5.4.4.2, 5.4.99.6
   Chorismate => Isochorismate  (cytosol)
   KEGG R01717

5. rxn03397_c0, EC 2.1.1.201
   S-Adenosyl-L-methionine + 2-Octaprenyl-6-methoxy-1,4-benzoquinone => S-Adenosyl-homocysteine + H+ + 2-Octaprenyl-3-methyl-6-methoxy-1,4-benzoquinone  (cytosol)
   KEGG R04990

6. 2-Octaprenyl-3-methyl-6-methoxy-1,4-benzoquinone ,NADPH2:oxygen oxidoreductase, EC 1.14.13.-
   NADPH + O2 + H+ + 2-Octaprenyl-3-methyl-6-methoxy-1,4-benzoquinone => H2O + NADP + 2-Octaprenyl-3-methyl-5-hydroxy-6-methoxy-1,4-benzoquinone  (cytosol)
   KEGG R06146

7. 3-demethylubiquinone-9 3-o-methyltransferase, EC 2.1.1.64
   S-Adenosyl-L-methionine + 2-Octaprenyl-3-methyl-5-hydroxy-6-methoxy-1,4-benzoquinone => S-Adenosyl-homocysteine + H+ + Ubiquinone-8  (cytosol)
   KEGG R05614

8. (1R,6R)-6-hydroxy-2-succinylcyclohexa-2,4-diene-1-carboxylate hydrolyase (2-succinylbenzoate-forming), EC 4.2.1.113
   SHCHC => H2O + Succinylbenzoate  (cytosol)
   KEGG R04031

9. O-Succinylbenzoate:CoA ligase (AMP-forming), EC 6.2.1.26
   ATP + CoA + Succinylbenzoate => PPi + AMP + H+ + Succinylbenzoyl-CoA  (cytosol)
   KEGG R04030

10. O-Succinylbenzoyl-CoA 1,4-dihydroxy-2-naphthoate-lyase, EC 4.1.3.36
   Succinylbenzoyl-CoA => CoA + 1-4-Dihydroxy-2-naphthoate  (cytosol)
   KEGG R04150

11. S-adenosyl-L-methionine:3-(all-trans-octaprenyl)benzene-1,2-diol 2-O-methyltransferase, EC 2.1.1.222
   S-Adenosyl-L-methionine + 2-Octaprenyl-6-hydroxyphenol => S-Adenosyl-homocysteine + H+ + 2-Octaprenyl-6-methoxyphenol  (cytosol)
   KEGG R04988

Subsystem: Ubiquinone and other terpenoid-quinone biosynthesis